Peroxisome - Streptococcus suis ST3 (serotype 3)
KEGG pathway sst04146
Organism: Streptococcus suis ST3 (serotype 3) (Prokaryotes > Bacteria > Bacilli > Streptococcus)
Genes are placed on KEGG's reference pathway by orthology. The organism may not use every step.
Class: Cellular Processes > Transport and catabolism

Peroxisomes are essential organelles that play a key role in redox signalling and lipid homeostasis. They contribute to many crucial metabolic processes such as fatty acid oxidation, biosynthesis of ether lipids and free radical detoxification. The biogenesis of peroxisomes starts with the early peroxins PEX3, PEX16 and PEX19 and proceeds via several steps. The import of membrane proteins into peroxisomes needs PEX19 for recognition, targeting and insertion via docking at PEX3. Matrix proteins in the cytosol are recognized by peroxisomal targeting signals (PTS) and transported to the docking complex at the peroxisomal membrane. Peroxisomes' deficiencies lead to severe and often fatal inherited peroxisomal disorders (PD). PDs are usually classified in two groups. The first group is disorders of peroxisome biogenesis which include Zellweger syndrome, and the second group is single peroxisomal enzyme deficiencies.

## Genes
- SSUST3_0298: mevalonate kinase [K00869; EC 2.7.1.36]
- icd (SSUST3_1217): isocitrate dehydrogenase [K00031; EC 1.1.1.42]
- SSUST3_1383: manganese-dependent superoxide dismutase [K04564; EC 1.15.1.1]
